43771.9 (emmamglass/PATHGENN): Steroid biosynthesis
Organism: Corynebacterium urealyticum
7 reactions and 1 gene.
The model file names no subsystems; reactions are grouped by the subsystem or pathway that their identifiers have in BiGG, VMH, KEGG or MetaCyc, so a group may be only a fragment of its pathway.
Identifiers like mah:MEALZ_3890 are KEGG genes, often of other species, which seem to stand in for this genome's matching genes.

1. rxn07319, EC 1.3.1.72
   Isofucosterol + NADPH + H+ <-> Sitosterol + NADP  (cytosol)
   Genes: mah:MEALZ_3890

2. rxn11682, EC 1.3.1.72
   7-Dehydrodesmosterol + NADPH + H+ <-> Provitamin D3 + NADP  (cytosol)
   Genes: mah:MEALZ_3890

3. lanosterol delta24-reductase, EC 1.3.1.72
   Lanosterol + NADPH + H+ <-> 24,25-Dihydrolanosterol + NADP  (cytosol)
   Genes: mah:MEALZ_3890

4. RXN66-28, EC 1.3.1.72
   Desmosterol + NADPH + H+ <-> Cholesterol + NADP  (cytosol)
   Genes: mah:MEALZ_3890

5. R07493, EC 1.3.1.72
   24-Methylenecholesterol + NADPH + H+ <-> Campesterol + NADP  (cytosol)
   Genes: mah:MEALZ_3890

6. rxn03007, EC 1.3.1.72
   Zymostenol + NADP <-> Zymosterol + NADPH + H+  (cytosol)
   Genes: mah:MEALZ_3890

7. rxn11681, EC 1.3.1.72
   14-Demethyllanosterol + NADPH + H+ <-> 4,4-Dimethyl-5alpha-cholesta-8-en-3beta-ol + NADP  (cytosol)
   Genes: mah:MEALZ_3890